# Biosynthesis of nucleotide sugars - Corynebacterium lizhenjunii
KEGG pathway cliz01250
Organism: Corynebacterium lizhenjunii (Prokaryotes > Bacteria > Actinomycetota > Corynebacterium)
Projected from a reference pathway through KEGG orthologs, so not all of it need apply to this organism.
Class: Pathway map

## UDP-MurNAc biosynthesis, Fru-6P => UDP-MurNAc (module M00995, complete in this genome)
Step 1: D-Fructose 6-phosphate => D-Glucosamine 6-phosphate. L-Glutamine + D-Fructose 6-phosphate <=> L-Glutamate + D-Glucosamine 6-phosphate (R00768, EC 2.6.1.16). Catalysed by glutamine---fructose-6-phosphate transaminase (isomerizing): glmS (G7Y31_02530).
Step 2: D-Glucosamine 6-phosphate => alpha-D-Glucosamine 1-phosphate. alpha-D-Glucosamine 1-phosphate <=> D-Glucosamine 6-phosphate (R02060, EC 5.4.2.10). Catalysed by phosphoglucosamine mutase: G7Y31_02495.
Step 3: alpha-D-Glucosamine 1-phosphate => N-Acetyl-alpha-D-glucosamine 1-phosphate. Acetyl-CoA + alpha-D-Glucosamine 1-phosphate <=> CoA + N-Acetyl-alpha-D-glucosamine 1-phosphate (R05332, EC 2.3.1.157). Catalysed by bifunctional UDP-N-acetylglucosamine pyrophosphorylase / glucosamine-1-phosphate N-acetyltransferase: glmU (G7Y31_03955).
Step 4: N-Acetyl-alpha-D-glucosamine 1-phosphate => UDP-N-acetyl-alpha-D-glucosamine. UTP + N-Acetyl-alpha-D-glucosamine 1-phosphate <=> Diphosphate + UDP-N-acetyl-alpha-D-glucosamine (R00416, EC 2.7.7.23). Catalysed by bifunctional UDP-N-acetylglucosamine pyrophosphorylase / glucosamine-1-phosphate N-acetyltransferase: glmU.
Step 5: UDP-N-acetyl-alpha-D-glucosamine => UDP-N-acetyl-3-(1-carboxyvinyl)-D-glucosamine. Phosphoenolpyruvate + UDP-N-acetyl-alpha-D-glucosamine <=> UDP-N-acetyl-3-(1-carboxyvinyl)-D-glucosamine + Orthophosphate (R00660, EC 2.5.1.7). Catalysed by UDP-N-acetylglucosamine 1-carboxyvinyltransferase: murA (G7Y31_10090).
Step 6: UDP-N-acetyl-3-(1-carboxyvinyl)-D-glucosamine => UDP-N-acetylmuramate. UDP-N-acetylmuramate + NAD+ <=> UDP-N-acetyl-3-(1-carboxyvinyl)-D-glucosamine + NADH + H+ (R03191, EC 1.3.1.98). Catalysed by UDP-N-acetylmuramate dehydrogenase: G7Y31_01305. Alternatively: UDP-N-acetylmuramate + NADP+ <=> UDP-N-acetyl-3-(1-carboxyvinyl)-D-glucosamine + NADPH + H+ (R03192, EC 1.3.1.98). Catalysed by UDP-N-acetylmuramate dehydrogenase: G7Y31_01305.

## UDP-Glc biosynthesis, Glc => UDP-Glc (module M00549, complete in this genome)
Step 1: alpha-D-Glucose => alpha-D-Glucose 6-phosphate. ATP + alpha-D-Glucose <=> ADP + alpha-D-Glucose 6-phosphate (R01786, EC 2.7.1.2). Catalysed by glucokinase: G7Y31_02120, G7Y31_08130. Alternatively: Polyphosphate + alpha-D-Glucose <=> Polyphosphate + alpha-D-Glucose 6-phosphate (R02189, EC 2.7.1.63). Catalysed by polyphosphate glucokinase: G7Y31_06995.
Step 2: alpha-D-Glucose 6-phosphate => D-Glucose 1-phosphate. D-Glucose 1-phosphate <=> alpha-D-Glucose 6-phosphate (R00959, EC 5.4.2.2). Catalysed by phosphoglucomutase: G7Y31_10025.
Step 3: D-Glucose 1-phosphate => UDP-glucose. UTP + D-Glucose 1-phosphate <=> Diphosphate + UDP-glucose (R00289, EC 2.7.7.9). Catalysed by UTP--glucose-1-phosphate uridylyltransferase: G7Y31_03650.

## dTDP-L-Rha biosynthesis, Glc-1P => dTDP-L-Rha (module M00793, complete in this genome)
Step 1: D-Glucose 1-phosphate => dTDP-glucose. dTTP + D-Glucose 1-phosphate <=> Diphosphate + dTDP-glucose (R02328, EC 2.7.7.24). Catalysed by glucose-1-phosphate thymidylyltransferase: rfbA (G7Y31_01200).
Step 2: dTDP-glucose => dTDP-4-oxo-6-deoxy-D-glucose. dTDP-glucose <=> dTDP-4-oxo-6-deoxy-D-glucose + H2O (R06513, EC 4.2.1.46). Catalysed by dTDP-glucose 4,6-dehydratase: rfbB (G7Y31_01225).
Step 3: dTDP-4-oxo-6-deoxy-D-glucose <=> dTDP-4-dehydro-beta-L-rhamnose (R06514, EC 5.1.3.13). Catalysed by dTDP-4-dehydrorhamnose 3,5-epimerase/reductase: G7Y31_01220.
Step 4: dTDP-4-dehydro-beta-L-rhamnose => dTDP-L-rhamnose. dTDP-L-rhamnose + NADP+ <=> dTDP-4-dehydro-beta-L-rhamnose + NADPH + H+ (R02777, EC 1.1.1.133). Catalysed by dTDP-4-dehydrorhamnose 3,5-epimerase/reductase: G7Y31_01220.

## GDP-Man biosynthesis, Fru-6P => GDP-Man (module M01000, complete in this genome)
Step 1: D-Fructose 6-phosphate <=> D-Mannose 6-phosphate. D-Mannose 6-phosphate <=> D-Fructose 6-phosphate (R00772, EC 5.3.1.8). Catalysed by mannose-6-phosphate isomerase: manA (G7Y31_02970).
Step 2: D-Mannose 6-phosphate <=> D-Mannose 1-phosphate (R01818, EC 5.4.2.8). Catalysed by phosphomannomutase: G7Y31_02930.
Step 3: D-Mannose 1-phosphate => GDP-mannose. GTP + D-Mannose 1-phosphate <=> Diphosphate + GDP-mannose (R00885, EC 2.7.7.13). Catalysed by mannose-1-phosphate guanylyltransferase: G7Y31_02905.

## UDP-ManNAcA biosynthesis, UDP-GlcNAc => UDP-ManNAcA (module M01014, complete in this genome)
Step 1: UDP-N-acetyl-alpha-D-glucosamine <=> UDP-N-acetyl-D-mannosamine (R00420, EC 5.1.3.14). Catalysed by UDP-N-acetylglucosamine 2-epimerase (non-hydrolysing): wecB (G7Y31_08500).
Step 2: UDP-N-acetyl-D-mannosamine => UDP-N-acetyl-D-mannosaminouronate. UDP-N-acetyl-D-mannosamine + 2 NAD+ + H2O <=> UDP-N-acetyl-D-mannosaminouronate + 2 NADH + 2 H+ (R03317, EC 1.1.1.336). Catalysed by UDP-N-acetyl-D-mannosaminuronic acid dehydrogenase: wecC (G7Y31_08520).

## UDP-Galf biosynthesis, UDP-Glc => UDP-Galf (module M01004, complete in this genome)
Step 1: UDP-glucose <=> UDP-alpha-D-galactose (R00291, EC 5.1.3.2). Catalysed by UDP-glucose 4-epimerase: galE (G7Y31_07045).
Step 2: UDP-alpha-D-galactose <=> UDP-alpha-D-galactofuranose (R00505, EC 5.4.99.9). Catalysed by UDP-galactopyranose mutase: glf (G7Y31_11035).

## Further reactions
* UDP-glucose => UDP-glucuronate. UDP-glucose + H2O + 2 NAD+ <=> UDP-glucuronate + 2 NADH + 2 H+ (R00286, EC 1.1.1.22). Catalysed by UDPglucose 6-dehydrogenase: G7Y31_10820.
* alpha-D-Galactose => alpha-D-Galactose 1-phosphate. ATP + alpha-D-Galactose <=> ADP + alpha-D-Galactose 1-phosphate (R01092, EC 2.7.1.6). Catalysed by galactokinase: G7Y31_08320.
* D-Glucose 1-phosphate => ADP-glucose. ATP + D-Glucose 1-phosphate <=> Diphosphate + ADP-glucose (R00948, EC 2.7.7.27). Catalysed by glucose-1-phosphate adenylyltransferase: glgC (G7Y31_04360).
* alpha-D-Glucose 6-phosphate <=> D-Fructose 6-phosphate (R13199, EC 5.3.1.9). Catalysed by glucose-6-phosphate isomerase: pgi (G7Y31_03510).
* UDP-L-arabinose <=> UDP-L-arabinofuranose (R09009, EC 5.4.99.9). Catalysed by UDP-galactopyranose mutase: glf.

## Modules complete in this genome
* UDP-Glc biosynthesis, Glc => UDP-Glc (M00549)
* dTDP-L-Rha biosynthesis, Glc-1P => dTDP-L-Rha (M00793)
* UDP-GlcNAc biosynthesis, prokaryotes, Fru-6P => UDP-GlcNAc (M00909)
* UDP-MurNAc biosynthesis, Fru-6P => UDP-MurNAc (M00995)
* UDP-ManNAcA biosynthesis, UDP-GlcNAc => UDP-ManNAcA (M01014)
* UDP-Galf biosynthesis, UDP-Glc => UDP-Galf (M01004)
* GDP-Man biosynthesis, Fru-6P => GDP-Man (M01000)
